RXN0569 (YiannisVasilas/Project): Reactions with no subsystem (part 2 of 2)
Organism: an organism or community that the file does not name
401 reactions and 389 genes.

171. NAD-dependent epimerase/dehydratase
   UDP-glucuronate ⇌ UDP-L-iduronate  (cytosol)
   Genes: 101_5

172. gamma-glutamyl-gamma-aminobutyraldehyde dehydrogenase
   gamma-Glutamyl-gamma-aminobutyraldehyde + H2O + NAD ⇌ gamma-Glutamyl-gamma-aminobutyrate + 2 H + NADH  (cytosol)

173. putative proline racemase
   L-Proline ⇌ D-Proline  (cytosol)
   Genes: 109_22

174. biotin protein ligase
   Biotinyl-5'-AMP + Apo-[carboxylase] ⇌ AMP + Holo-[carboxylase] + 2 H  (cytosol)
   Genes: 111_192

175. phytoene dehydrogenase
   NAD + zeta-Carotene ⇌ H + NADH + Neurosporene  (cytosol)

176. hydroxyneurosporene synthase
   H2O + Neurosporene ⇌ Hydroxyneurosporene  (cytosol)

177. methoxyneurosporene dehydrogenase (hydroxyneurosporene desaturase)
   FAD + Hydroxyneurosporene ⇌ FADH2 + Demethylspheroidene  (cytosol)

178. phytoene dehydrogenase
   NAD + Neurosporene ⇌ H + Lycopene + NADH  (cytosol)

179. hydroxyneurosporene synthase
   H2O + Lycopene ⇌ Rhodopin  (cytosol)

180. methoxyneurosporene dehydrogenase (hydroxyneurosporene desaturase)
   FAD + Rhodopin ⇌ FADH2 + 3,4-Dehydrorhodopin  (cytosol)

181. phytoene synthase
   Prephytoenediphosphate → H + Phytoene + Diphosphate  (cytosol)
   Genes: 115_90

182. enoyl-[acyl-carrier-protein] reductase [NADH]
   H + NADH + trans-Hexadec-2-enoyl-[acp] → Hexadecanoyl-[acp] + NAD  (cytosol)
   Genes: 11_46

183. Acyl-CoA dehydrogenase
   FAD + 5-Methylhex-4-enoyl-CoA ⇌ FADH2 + (2E)-5-Methylhexa-2,4-dienoyl-CoA  (cytosol)

184. enoyl-CoA hydratase
   3-Hydroxy-5-methylhex-4-enoyl-CoA ⇌ H2O + (2E)-5-Methylhexa-2,4-dienoyl-CoA  (cytosol)
   Genes: 111_91 or 79_15 or 74_27 or 74_28 or 111_213 or 10_24 or 113_90 or 113_72 or 103_1 or 107_89 or 109_8 or 71_21 or 127_113 or 127_52

185. enoyl-ACP dehydratase
   But-2-enoyl-[acyl-carrierprotein] + H2O ⇌ (3R)-3-Hydroxybutanoyl-[acyl-carrierprotein]  (cytosol)

186. enoyl-ACP dehydratase
   H2O + trans-Hex-2-enoyl-[acp] ⇌ (R)-3-Hydroxyhexanoyl-[acp]  (cytosol)

187. enoyl-ACP dehydratase
   H2O + trans-Oct-2-enoyl-[acp] ⇌ (3R)-3-Hydroxyoctanoyl-[acyl-carrierprotein]  (cytosol)

188. enoyl-ACP dehydratase
   H2O + trans-Dodec-2-enoyl-[acp] ⇌ (R)-3-Hydroxydodecanoyl-[acp]  (cytosol)

189. enoyl-ACP dehydratase
   H2O + trans-Hexadec-2-enoyl-[acp] ⇌ (3R)-3-Hydroxypalmitoyl-[acyl-carrierprotein]  (cytosol)

190. enoyl-CoA hydratase
   (S)-3-Hydroxyhexadecanoyl-CoA ⇌ H2O + trans-Hexadec-2-enoyl-CoA  (cytosol)
   Genes: 111_91 or 79_15 or 74_27 or 74_28 or 111_213 or 10_24 or 113_90 or 113_72 or 103_1 or 107_89 or 109_8 or 71_21 or 127_113 or 127_52

191. enoyl-CoA hydratase
   (S)-3-Hydroxytetradecanoyl-CoA ⇌ H2O + trans-Tetradec-2-enoyl-CoA  (cytosol)
   Genes: 111_91 or 79_15 or 74_27 or 74_28 or 111_213 or 10_24 or 113_90 or 113_72 or 103_1 or 107_89 or 109_8 or 71_21 or 127_113 or 127_52

192. enoyl-CoA hydratase
   (S)-Hydroxydecanoyl-CoA ⇌ trans-Dec-2-enoyl-CoA + H2O  (cytosol)
   Genes: 111_91 or 79_15 or 74_27 or 74_28 or 111_213 or 10_24 or 113_90 or 113_72 or 103_1 or 107_89 or 109_8 or 71_21 or 127_113 or 127_52

193. dihydropteroate synthase
   4-Aminobenzoate + 2-Amino-4-hydroxy-6-hydroxymethyl-7,8-dihydropteridine ⇌ Dihydropteroate + H2O  (cytosol)
   Genes: 127_131 or 39_9 or 110_20

194. dihydropteroate synthase
   4-Aminobenzoate + 2-Amino-7,8-dihydro-4-hydroxy-6-(diphosphooxymethyl)pteridine → Dihydropteroate + H + Diphosphate  (cytosol)
   Genes: 127_131 or 39_9 or 110_20

195. mannitol dehydrogenase
   D-Arabitol + NAD ⇌ H + NADH + D-Ribulose  (cytosol)
   Genes: 133_74

196. phosphomannomutase
   D-Mannose6-phosphate ⇌ D-Mannose1-phosphate  (cytosol)
   Genes: 127_33 or 9_39 or 110_21

197. RXN0408
   L-2-Amino-3-oxobutanoicacid + H → Aminoacetone + CO2  (cytosol)

198. (R)-1-Aminopropan-2-ol:NAD+ oxidoreductase
   (R)-1-Aminopropan-2-ol + NAD ⇌ Aminoacetone + NADH  (cytosol)

199. glyceraldehyde-3-phosphate dehydrogenase
   D-Glyceraldehyde3-phosphate + NAD + Orthophosphate ⇌ 3-Phospho-D-glyceroylphosphate + H + NADH  (cytosol)
   Genes: 112_125 or 42_8

200. acylphosphatase
   3-Phospho-D-glyceroylphosphate + H2O → 3-Phospho-D-glycerate + Orthophosphate  (cytosol)
   Genes: 87_39

201. alcohol dehydrogenase class III
   Ethanol + NAD ⇌ Acetaldehyde + H + NADH  (cytosol)
   Genes: 132_36

202. isocitrate/isopropylmalate dehydrogenase / tartrate dehydrogenase
   NAD + meso-Tartaricacid ⇌ H + 2-Hydroxy-3-oxosuccinate + NADH  (cytosol)
   Genes: 116_4 or 120_12 or 127_59 or 120_13 or 150_12

203. isocitrate/isopropylmalate dehydrogenase / tartrate dehydrogenase
   NAD + (R,R)-Tartaricacid ⇌ H + 2-Hydroxy-3-oxosuccinate + NADH  (cytosol)
   Genes: 116_4 or 120_12 or 127_59 or 120_13 or 150_12

204. 3-deoxy-manno-octulosonate cytidylyltransferase
   CMP-3-deoxy-D-manno-octulosonate + Diphosphate ⇌ CTP + 3-Deoxy-D-manno-octulosonate  (cytosol)
   Genes: 114_55

205. putative 3-deoxy-D-manno-octulosonic-acid transferase (KDO transferase)
   CMP-3-deoxy-D-manno-octulosonate + 2,3,2'3'-Tetrakis(3-hydroxytetradecanoyl)-D-glucosaminyl-1,6-beta-D- ⇌ CMP + 3 H + 3-Deoxy-D-manno-octulosonyl-lipidIV(A)  (cytosol)

206. putative 3-deoxy-D-manno-octulosonic-acid transferase (KDO transferase)
   CMP-3-deoxy-D-manno-octulosonate + 3-Deoxy-D-manno-octulosonyl-lipidIV(A) ⇌ CMP + H + Di[3-deoxy-D-manno-octulosonyl]-lipidIV(A)  (cytosol)

207. nucleoside hydrolase
   H2O + N-Ribosylnicotinamide ⇌ H + Nicotinamide + D-Ribose  (cytosol)

208. carbonic anhydrase
   H + HCO3- ⇌ CO2 + H2O  (cytosol)
   Genes: 82_5

209. D-amino acid dehydrogenase
   FAD + H2O + D-Phenylalanine → FADH2 + NH3 + Phenylpyruvate  (cytosol)

210. nitric oxide reductase
   H + NADH + 2 Nitricoxide → H2O + Nitrousoxide + NAD  (cytosol)

211. putative manganese-dependent inorganic pyrophosphatase
   H2O + Diphosphate → H + 2 Orthophosphate  (cytosol)
   Genes: 133_29 or 131_35 or 16_26 or 38_12 or 107_25 or 107_26 or 132_15

212. ribitol 2-dehydrogenase
   D-Arabitol + NAD ⇌ D-Arabinose + H + NADH  (cytosol)
   Genes: 83_46

213. ribitol 2-dehydrogenase
   NAD + Xylitol ⇌ H + NADH + D-Xylulose  (cytosol)
   Genes: 83_46

214. peptidoglycan glycosyltransferase
   Undecaprenyl-diphospho-N-acetylmuramoyl-(N-acetylglucosamine)-L-alanyl-Dglutamyl-meso-2,6-diaminopimeloyl-D-alanyl-D-alanine → [GlcNAc-(1->4)-Mur2Ac(oyl-L-Ala-g-D-Glu-A2pm-D-Ala-D-Ala)]n- + di-trans,poly-cis-Undecaprenyldiphosphate  (cytosol)
   Genes: 107_103 or 127_89 or 133_48 or 138_9 or 41_7

215. undecaprenyl pyrophosphate phosphatase
   H2O + di-trans,poly-cis-Undecaprenyldiphosphate → di-trans,poly-cis-Undecaprenylphosphate + H + Orthophosphate  (cytosol)
   Genes: 114_45

216. phospho-N-acetylmuramoyl-pentapeptide-transferase
   di-trans,poly-cis-Undecaprenylphosphate + UDPMurAc(oyl-L-Ala-D-gamma-Glu-L-Lys-D-Ala-D-Ala) ⇌ MurAc(oyl-L-Ala-D-gamma-Glu-L-Lys-D-Ala-D-Ala)-diphospho- + UMP  (cytosol)
   Genes: 138_6 or 151_16

217. uracil phosphoribosyltransferase
   Diphosphate + UMP ⇌ 5-Phospho-alpha-D-ribose1-diphosphate + Uracil  (cytosol)
   Genes: 7_9 or 128_46

218. adenine phosphoribosyltransferase
   1-(5'-Phosphoribosyl)-5-amino-4-imidazolecarboxamide + H + Diphosphate ⇌ 5-Amino-4-imidazolecarboxyamide + 5-Phospho-alpha-D-ribose1-diphosphate  (cytosol)
   Genes: 102_7

219. phospho-N-acetylmuramoyl-pentapeptide-transferase
   di-trans,poly-cis-Undecaprenylphosphate + UDP-N-acetylmuramoyl-L-alanyl-D-glutamyl-6-carboxy-L-lysyl-D-alanyl-D-alanine → 4 H + Undecaprenyl-diphospho-N-acetylmuramoyl-L-alanyl-D-glutamyl-meso- + UMP  (cytosol)
   Genes: 138_6 or 151_16

220. UDP-N-acetylglucosamine---undecaprenyl-phosphate N-acetylglucosaminephosphotransferase
   di-trans,poly-cis-Undecaprenylphosphate + UDP-N-acetyl-D-glucosamine → N-acetyl-alpha-D-glucosaminyl-1-diphospho-di-trans,octa-cis-undecaprenol + UMP  (cytosol)
   Genes: 151_16

221. UDP-N-acetylenolpyruvoylglucosamine reductase
   NAD + UDP-N-acetylmuramate ⇌ H + NADH + UDP-N-acetyl-3-(1-carboxyvinyl)-D-glucosamine  (cytosol)

222. bacteriochlorophyll/chlorophyll a synthase
   Bacteriochlorophyllideb + Phytyldiphosphate ⇌ Bacteriochlorophyllb + Diphosphate  (cytosol)
   Genes: 115_81

223. putative cytochrome oxidase assembly factor
   HemeO + Oxygen ⇌ H2O + HemeA  (cytosol)

224. RXN0639
   Hydroxymethylbilane → H2O + UroporphyrinogenI  (cytosol)

225. adenosylcobinamide kinase
   Adenosylcobinamide + GTP ⇌ Adenosylcobinamidephosphate + GDP + H  (cytosol)
   Genes: 124_6

226. adenosylcobinamide amidohydrolase
   Adenosylcobinamide + H2O → Adenosylcobyrinatehexaamide + (R)-1-Aminopropan-2-ol + H  (cytosol)

227. RXN0676
   (2S)-2-Isopropyl-3-oxosuccinate + H → 4-Methyl-2-oxopentanoate + CO2  (cytosol)

228. branched-chain alpha-keto acid dehydrogenase E1 component
   4-Methyl-2-oxopentanoate + H + EnzymeN6-(lipoyl)lysine ⇌ CO2 + [Dihydrolipoyllysine-residue(2-methylpropanoyl)transferase]  (cytosol)
   Genes: 111_238 or 111_237 or 107_42

229. n_LIPLYS9
   CoA + H + [Dihydrolipoyllysine-residue(2-methylpropanoyl)transferase] ⇌ 3-Methylbutanoyl-CoA + EnzymeN6-(dihydrolipoyl)lysine  (cytosol)
   Genes: 111_239 or 68_23

230. dihydrolipoamide dehydrogenase
   EnzymeN6-(dihydrolipoyl)lysine + NAD ⇌ H + EnzymeN6-(lipoyl)lysine + NADH  (cytosol)
   Genes: 115_2 or 114_44 or 115_89 or 73_119 or 68_35 or 130_63 or 68_21 or 66_45 or 127_35 or 111_35 or 70_14 or 42_18 or 127_100 or 105_50 or 126_52

231. 2-oxoglutarate dehydrogenase E1 component
   2-Oxoadipate + 2 H + EnzymeN6-(lipoyl)lysine → [Dihydrolipoyllysine-residuesuccinyltransferase] + CO2  (cytosol)
   Genes: 115_34 or 84_15 or 68_24

232. dihydrolipoamide acetyltransferase
   Glutaryl-CoA + H + EnzymeN6-(dihydrolipoyl)lysine ⇌ [Dihydrolipoyllysine-residuesuccinyltransferase] + CoA  (cytosol)
   Genes: 115_34 or 111_239 or 68_24 or 68_23

233. branched-chain alpha-keto acid dehydrogenase E1 component
   3-Methyl-2-oxobutanoicacid + H + EnzymeN6-(lipoyl)lysine ⇌ [Dihydrolipoyllysine-residue(2-methylpropanoyl)transferase] + CO2  (cytosol)
   Genes: 111_238 or 111_237 or 107_42

234. n_LIPLYS8
   [Dihydrolipoyllysine-residue(2-methylpropanoyl)transferase] + CoA + H ⇌ 2-Methylpropanoyl-CoA + EnzymeN6-(dihydrolipoyl)lysine  (cytosol)
   Genes: 111_239 or 68_23

235. Acyl-CoA dehydrogenase
   FAD + 2-Methylpropanoyl-CoA ⇌ 2-Methylprop-2-enoyl-CoA + FADH2  (cytosol)

236. n_LIPLYS7
   CoA + [Dihydrolipoyllysine-residue(2-methylpropanoyl)transferase] ⇌ (S)-2-Methylbutanoyl-CoA + EnzymeN6-(dihydrolipoyl)lysine  (cytosol)
   Genes: 111_239 or 68_23

237. branched-chain alpha-keto acid dehydrogenase E1 component
   (S)-3-Methyl-2-oxopentanoicacid + H + EnzymeN6-(lipoyl)lysine ⇌ CO2 + [Dihydrolipoyllysine-residue(2-methylpropanoyl)transferase]  (cytosol)
   Genes: 111_238 or 111_237 or 107_42

238. RXN0677
   2-Oxobutanoate + H + 0.5 Oxygen + Orthophosphate → CO2 + H2O + Propanoylphosphate  (cytosol)

239. acyl-CoA sythetase
   ATP + CoA + Propanoate → AMP + Propanoyl-CoA + Diphosphate  (cytosol)
   Genes: 38_18 or 7_3

240. Malyl-CoA thioesterase
   H2O + Malyl-CoA → CoA + H + (S)-Malate  (cytosol)

241. isopropylmalate/homocitrate synthase
   Citramalyl-CoA → Acetyl-CoA + Pyruvate  (cytosol)
   Genes: 6_19 or 133_53 or 111_1

242. RXN0694
   Citramalyl-CoA → L-erythro-3-Methylmalyl-CoA  (cytosol)

243. mesaconyl-CoA hydratase
   H2O + Mesaconyl-CoA ⇌ L-erythro-3-Methylmalyl-CoA  (cytosol)

244. nucleoside diphosphate kinase
   ATP + GDP ⇌ ADP + GTP  (cytosol)
   Genes: 150_2 or 38_19 or 129_66

245. nucleoside diphosphate kinase
   ATP + dGDP ⇌ ADP + dGTP  (cytosol)
   Genes: 150_2 or 38_19 or 129_66

246. adenylate kinase
   ATP + dAMP ⇌ ADP + dADP  (cytosol)
   Genes: 107_27 or 113_96 or 88_25 or 70_33 or 38_19 or 129_66 or 128_112

247. ATP Maintenance
   ATP + H2O → ADP + H + Orthophosphate  (cytosol)

248. IMP cyclohydrolase
   H2O + IMP ⇌ 1-(5'-Phosphoribosyl)-5-formamido-4-imidazolecarboxamide  (cytosol)
   Genes: 105_4 or 41_11 or 127_16

249. 5-nucleotidase
   dTMP + H2O → Orthophosphate + Thymidine  (cytosol)
   Genes: 73_105 or 111_178 or 68_13 or 113_143

250. dihydroorotate dehydrogenase 2
   (S)-Dihydroorotate + Oxygen → H2O2 + Orotate  (cytosol)

251. putative hydroxyacylglutathione hydrolase (glyoxalase II) (GLX II) protein
   H2O + (R)-S-Lactoylglutathione → Glutathione + H + (R)-Lactate  (cytosol)
   Genes: 133_16 or 111_136

252. diaminohydroxyphosphoribosylaminopyrimidine deaminase / 5-amino-6-(5-phosphoribosylamino)uracil reductase
   2,5-Diamino-6-(5'-phosphoribosylamino)-4-pyrimidineone + H2O → 5-Amino-6-(5'-phosphoribosylamino)uracil + NH3  (cytosol)
   Genes: 129_57 or 132_36 or 85_11

253. 6,7-dimethyl-8-ribityllumazine synthase
   5-Amino-6-(1-D-ribitylamino)uracil + 3,4-Dihydroxy-2-butanone4-phosphate → 6,7-Dimethyl-8-(1-D-ribityl)lumazine + 2 H2O + H + Orthophosphate  (cytosol)
   Genes: 67_46

254. putative beta-glucosidase A
   Cellobiose + H2O ⇌ 2 D-Glucose  (cytosol)
   Genes: 137_13 or 128_54

255. xylose isomerase
   D-Glucose ⇌ D-Fructose  (cytosol)
   Genes: 114_72

256. quinoprotein glucose dehydrogenase
   D-Glucose + Ubiquinone → D-Glucono-1,5-lactone + Ubiquinol  (cytosol)
   Genes: 74_10 or 129_26 or 111_52 Closed in the default model.

257. 2-C-methyl-D-erythritol 2,4-cyclodiphosphate synthase
   2-Phospho-4-(cytidine5'-diphospho)-2-C-methyl-D-erythritol ⇌ 2-C-Methyl-D-erythritol2,4-cyclodiphosphate + CMP + H  (cytosol)
   Genes: 128_77 or 127_32 or 128_78 or 84_25 or 9_40 or 111_221

258. undecaprenyl pyrophosphate synthetase
   7 Isopentenyldiphosphate + trans,trans,cis-Geranylgeranyldiphosphate → H + di-trans,poly-cis-Undecaprenyldiphosphate + 7 Diphosphate  (cytosol)
   Genes: 111_18

259. 2-octaprenylphenol hydroxylase
   2-Octaprenylphenol + H + NADPH + Oxygen → 2-Octaprenyl-6-hydroxyphenol + H2O + NADP  (cytosol)

260. 2-octaprenyl-3-methyl-6-methoxy-1,4-benzoquinol hydroxylase / 2-octaprenyl-6-methoxyphenol hydroxylase
   2-Octaprenyl-6-methoxyphenol + NADPH + Oxygen → 2-Octaprenyl-6-methoxy-1,4-benzoquinone + H2O + H + NADP  (cytosol)

261. 2-octaprenyl-3-methyl-6-methoxy-1,4-benzoquinol hydroxylase / 2-octaprenyl-6-methoxyphenol hydroxylase
   2-Octaprenyl-3-methyl-6-methoxy-1,4-benzoquinone + H + NADPH + Oxygen → H2O + 2-Octaprenyl-3-methyl-5-hydroxy-6-methoxy-1,4-benzoquinone + NADP  (cytosol)

262. isopropylmalate isomerase
   (2S)-2-Isopropylmalate ⇌ 2-Isopropylmaleate + H2O  (cytosol)
   Genes: 86_31 or 127_62 or 127_64

263. isopropylmalate isomerase
   (2R,3S)-3-Isopropylmalate ⇌ 2-Isopropylmaleate + H2O  (cytosol)
   Genes: 86_31 or 127_62 or 127_64

264. isopropylmalate isomerase
   (R)-2-Methylmalate ⇌ 2-Methylmaleate + H2O  (cytosol)
   Genes: 86_31 or 127_62 or 127_64

265. isopropylmalate isomerase
   D-erythro-3-Methylmalate ⇌ 2-Methylmaleate + H2O  (cytosol)
   Genes: 86_31 or 127_62 or 127_64

266. ketol-acid reductoisomerase
   2-Acetolactate + H + NADPH ⇌ 2,3-Dihydroxy-3-methylbutanoate + NADP  (cytosol)
   Genes: 110_23

267. 3-isopropylmalate dehydrogenase
   2-Oxobutanoate + CO2 + NADH ⇌ NAD + D-erythro-3-Methylmalate  (cytosol)
   Genes: 116_4 or 120_12 or 127_59 or 120_13 or 150_12

268. 3-hydroxyacyl-CoA dehydrogenase / short chain enoyl-CoA hydratase
   (S)-3-Hydroxybutanoyl-CoA ⇌ (R)-3-Hydroxybutanoyl-CoA  (cytosol)
   Genes: 79_15 or 107_89 or 74_27 or 74_28 or 109_8 or 113_90 or 127_113 or 127_52 or 103_1

269. poly-beta-hydroxybutyrate polymerase
   (R)-3-Hydroxybutanoyl-CoA ⇌ CoA + Poly-beta-hydroxybutyrate  (cytosol)

270. RXN0680
   (R)-3-Hydroxybutanoyl-CoA → Crotonoyl-CoA + H2O  (cytosol)

271. crotonyl-CoA carboxylase/reductase
   Crotonoyl-CoA + CO2 + NADPH ⇌ (2S)-Ethylmalonyl-CoA + NADP  (cytosol)
   Genes: 127_35 or 115_83 or 128_95

272. methylmalonyl-CoA epimerase/ethylmalonyl-CoA epimerase
   (2S)-Ethylmalonyl-CoA ⇌ (2R)-Ethylmalonyl-CoA  (cytosol)
   Genes: 127_10

273. methylmalonyl-CoA mutase/ethylmalonyl-CoA mutase
   (2R)-Ethylmalonyl-CoA ⇌ (2S)-methylsuccinyl-coA  (cytosol)
   Genes: 113_97 or 79_19 or 68_20

274. Methylsuccinyl-CoA dehydrogenase
   FAD + (2S)-methylsuccinyl-coA ⇌ FADH2 + Mesaconyl-CoA  (cytosol)

275. crotonyl-CoA carboxylase/reductase
   Crotonoyl-CoA + H + NADPH ⇌ Butanoyl-CoA + NADP  (cytosol)
   Genes: 127_35 or 115_83 or 128_95

276. enoyl-CoA hydratase
   (S)-3-Hydroxy-3-methylglutaryl-CoA ⇌ 3-Methylglutaconyl-CoA + H2O  (cytosol)
   Genes: 109_8

277. 4-hydroxythreonine-4-phosphate dehydrogenase
   NAD + O-Phospho-4-hydroxy-L-threonine → CO2 + 3-Amino-2-oxopropylphosphate + NADH  (cytosol)
   Genes: 120_12 or 127_59 or 120_13 or 150_12 or 144_10

278. pyridoxine 5-phosphate synthase
   1-Deoxy-D-xylulose5-phosphate + 3-Amino-2-oxopropylphosphate → 2 H2O + H + Pyridoxinephosphate + Orthophosphate  (cytosol)
   Genes: 39_13 or 128_48 or 109_69

279. cyclohexadienyl dehydrogenase
   L-Arogenate + NAD → CO2 + NADH + L-Tyrosine  (cytosol)
   Genes: 133_9

280. L-tyrosine ammonia-lyase
   L-Tyrosine → 4-Coumarate + NH3  (cytosol)
   Genes: 130_26 or 16_2

281. nitrilotriacetate monooxygenase component B
   4-Imidazolone-5-propanoate + H2O + Oxygen → H2O2 + Hydantoin-5-propionate  (cytosol)

282. RXN1089
   H2O + Hydantoin-5-propionate → N-Carbamyl-L-glutamate  (cytosol)

283. allantoate amidohydrolase
   H2O + H + N-Carbamyl-L-glutamate → CO2 + L-Glutamate + NH3  (cytosol)
   Genes: 8_5 or 109_96 or 71_51

284. UDP-2,3-diacylglucosamine hydrolase
   H2O + UDP-2,3-bis(3-hydroxytetradecanoyl)glucosamine → 2 H + 2,3-Bis(3-hydroxytetradecanoyl)-beta-D-glucosaminyl1-phosphate + UMP  (cytosol)

285. lipid-A-disaccharide synthase
   2,3-Bis(3-hydroxytetradecanoyl)-beta-D-glucosaminyl1-phosphate + UDP-2,3-bis(3-hydroxytetradecanoyl)glucosamine ⇌ H + 2,3,2',3'-Tetrakis(3-hydroxytetradecanoyl)-D-glucosaminyl-1,6-beta- + UDP  (cytosol)
   Genes: 111_8

286. RXN1317
   H + NADH + Oxygen + Precorrin3A ⇌ H2O + NAD + Precorrin3B  (cytosol)

287. RXN1322
   D-Gluconicacid → 2-Dehydro-3-deoxy-D-gluconate + H2O  (cytosol)
   Genes: 113_62 or 113_10 or 113_61

288. putative GTP cyclohydrolase
   GTP + H2O + H ⇌ Formamidopyrimidinenucleosidetriphosphate  (cytosol)
   Genes: 39_9 or 110_10

289. magnesium-protoporphyrin IX monomethylester oxidative cyclase (Anaerobic)
   H2O + Magnesiumprotoporphyrinmonomethylester → Divinylprotochlorophyllide + 6 H  (cytosol)

290. bacteriochlorophyll synthase, 23 kDa subunit (BchJ)
   Divinylprotochlorophyllide + H + NADPH ⇌ NADP + Protochlorophyllide  (cytosol)

291. n_PPPGO
   FAD + ProtoporphyrinogenIX ⇌ FADH2 + 4 H + Protoporphyrin  (cytosol)

292. 4-hydroxyphenylpyruvate:oxygen oxidoreductase (decarboxylating)
   2 3-(4-Hydroxyphenyl)pyruvate + Oxygen → 2 4-Hydroxyphenylacetate + 2 CO2  (cytosol)

293. 4-hydroxyphenylacetate decarboxylase
   4-Hydroxyphenylacetate + H → 4-methylphenol + CO2  (cytosol)
   Genes: 12_19

294. acetyl-CoA:acetoin O-acetyltransferase
   Acetoin + CoA + NAD → Acetaldehyde + Acetyl-CoA + H + NADH  (cytosol)

295. D-galactose:NADP+ 1-oxidoreductase
   D-Galactose + NADP ⇌ H + D-Galactonolactone + NADPH  (cytosol)

296. ATP:D-galactose 1-phosphotransferase
   ATP + D-Galactose ⇌ ADP + alpha-D-Galactose 1-phosphate  (cytosol)

297. L-Alanyl-Glycine dipeptidase
   L-Alanyl-Glycine + H2O → L-Alanine + Glycine  (cytosol)
   Genes: 41_15

298. Glycyl-L-Aspartic Acid dipeptidase
   Glycyl-L-Aspartic Acid + H2O → L-Aspartate + Glycine  (cytosol)
   Genes: 41_15

299. asparaginase/glutaminase/amidase
   H2O + Succinamic Acid → H + NH3 + Succinate  (cytosol)
   Genes: 112_111

300. succinyl-CoA synthetase (ADP-forming)
   ATP + CoA + Succinate ⇌ ADP + Orthophosphate + Succinyl-CoA  (cytosol)
   Genes: 68_26 or 68_25 or 11_45 or 110_5

301. succinate-semialdehyde dehydrogenase (acylating)
   H + NADPH + Succinyl-CoA → CoA + NADP + Succinatesemialdehyde  (cytosol)
   Genes: 12_8

302. asparaginase/glutaminase/amidase
   H2O + L-Alaninamide → L-Alanine + NH3  (cytosol)
   Genes: 112_111

303. Pyruvate decarboxylase/branched-chain-2-oxoacid decarboxylase
   H + 2-Oxopentanoicacid → Butanal + CO2  (cytosol)

304. Met-Ala dipeptidase
   H2O + Met-Ala → L-Alanine + L-Methionine  (cytosol)
   Genes: 41_15

305. Gly-Met dipeptidase
   Gly-Met + H2O → Glycine + L-Methionine  (cytosol)
   Genes: 41_15

306. Gly-Glu dipeptidase
   Gly-Glu + H2O → L-Glutamate + Glycine  (cytosol)
   Genes: 41_15

307. Gly-Gln dipeptidase
   Gly-Gln + H2O → L-Glutamine + Glycine  (cytosol)
   Genes: 41_15

308. carbamoyl phosphate synthase
   2 ATP + L-Glutamine + H2O + HCO3- → 2 ADP + Carbamoylphosphate + L-Glutamate + 2 H + Orthophosphate  (cytosol)
   Genes: 40_23 or 105_4 or 88_38 or 127_16 or 71_58 or 135_8 or 110_33 or 113_38 or 99_2 or 128_94 or 41_18

309. decarbamoylnovobiocin carbamoyltransferase
   Carbamoylphosphate + descarbamoylnovobiocin → novobiocin + Orthophosphate  (cytosol)
   Genes: 9_56

310. nebramycin 5' synthase
   ATP + Carbamoylphosphate + H2O → carbamoyl adenylate + Orthophosphate + Diphosphate  (cytosol)
   Genes: 9_56

311. nebramycin 5' synthase
   carbamoyl adenylate + tobramycin → AMP + nebramycin 5'  (cytosol)
   Genes: 9_56

312. nebramycin 5' synthase
   carbamoyl adenylate + 6''-O-carbamoylkanamycin A → AMP + kanamycin A  (cytosol)
   Genes: 9_56

313. nebramycin 5' synthase
   ATP + Carbamoylphosphate + H2O + kanamycin A → AMP + 6''-O-carbamoylkanamycin A + Orthophosphate + Diphosphate  (cytosol)
   Genes: 9_56

314. nebramycin 5' synthase
   ATP + Carbamoylphosphate + H2O + tobramycin → AMP + nebramycin 5' + Orthophosphate + Diphosphate  (cytosol)
   Genes: 9_56

315. nebramycin 5' synthase
   ATP + Carbamoylphosphate + H2O + kanamycin B → AMP + 6''-O-carbamoylkanamycin B + Orthophosphate + Diphosphate  (cytosol)
   Genes: 9_56

316. L-glutamine:2-deoxy-scyllo-inosose aminotransferase
   L-Glutamine + 2-deoxy-L-scyllo-inosose → 2-deoxy-scyllo-inosamine + 2-oxoglutaramate  (cytosol)
   Genes: 113_130 or 113_132

317. L-glutamine:3-amino-2,3-dideoxy-scyllo-inosose aminotransferase
   L-Glutamine + 3-amino-2,3-dideoxy-scyllo-inosose → 2-deoxy-scyllo-inosamine + 2-deoxystreptamine  (cytosol)
   Genes: 113_130 or 113_132

318. glutamine---scyllo-inositol transaminase
   2,4,6/3,5-Pentahydroxycyclohexanone + L-Glutamine → 1-amino-1-deoxy-scyllo-inositol + 2-deoxy-scyllo-inosamine  (cytosol)
   Genes: 113_130

319. Gly-Asn dipeptidase
   Gly-Asn + H2O → L-Asparagine + Glycine  (cytosol)
   Genes: 41_15

320. Asparagine racemase
   D-Asparagine ⇌ L-Asparagine  (cytosol)

321. Ala-Thr dipeptidase
   Ala-Thr + H2O → L-Alanine + L-Threonine  (cytosol)
   Genes: 41_15

322. Ala-Leu dipeptidase
   Ala-Leu + H2O → L-Alanine + L-Leucine  (cytosol)
   Genes: 41_15

323. Ala-His dipeptidase
   Ala-His + H2O → L-Alanine + L-Histidine  (cytosol)
   Genes: 41_15

324. histidine ammonia-lyase
   L-Histidine → NH3 + Urocanate  (cytosol)
   Genes: 130_26 or 16_2

325. Ala-Glu dipeptidase
   Ala-Glu + H2O → L-Alanine + L-Glutamate  (cytosol)
   Genes: 41_15

326. Ala-Gln dipeptidase
   Ala-Gln + H2O → L-Alanine + L-Glutamine  (cytosol)
   Genes: 41_15

327. Ala-Asp dipeptidase
   Ala-Asp + H2O → L-Alanine + L-Aspartate  (cytosol)
   Genes: 41_15

328. asparaginase/glutaminase/amidase
   H2O + D-lactamide → (R)-Lactate + NH3  (cytosol)
   Genes: 112_111

329. asparaginase/glutaminase/amidase
   H2O + L-lactamide → (S)-Lactate + NH3  (cytosol)
   Genes: 112_111

330. Trimetaphosphate hydrolase
   H2O + Trimetaphosphate ⇌ H + Triphosphate  (cytosol)
   Genes: 73_104 or 11_12

331. CTP diphosphate-lyase (cyclizing; 3',5'-cyclic-CMP-forming)
   3',5'-Cyclic CMP + Diphosphate → CTP  (cytosol)

332. Alkaline phosphatase
   L-Arginine phosphate + H2O → L-Arginine + Orthophosphate  (cytosol)
   Genes: 136_7 or 17_9 or 8_10 or 73_43 or 110_50

333. Alkaline phosphatase
   H2O + Phosphotyrosine → H + Orthophosphate + L-Tyrosine  (cytosol)
   Genes: 136_7 or 17_9 or 8_10 or 73_43 or 110_50

334. N-Phosphocreatine hydrolase
   H2O + Phosphocreatine → Creatine + Orthophosphate  (cytosol)

335. Cysteine racemase
   L-Cysteine ⇌ D-Cysteine  (cytosol)

336. Urate oxidoreductase
   5-Hydroxyisourate + H + NADH → H2O + NAD + Urate  (cytosol)

337. RXN1783
   5-Hydroxy-2-oxo-4-ureido-2,5-dihydro-1H-imidazole-5-carboxylate + H → Allantoin + CO2  (cytosol)

338. Polyphosphate phosphohydrolase
   H2O + Polyphosphate ⇌ Orthophosphate  (cytosol)
   Genes: 128_31

339. nitrite reductase (NO-forming)
   H2O + Oxidized azurin + Nitricoxide → H + Reduced azurin + Nitrite  (cytosol)
   Genes: 133_56 or 111_142

340. 5-dehydro-2-deoxygluconokinase
   ATP + 2-Deoxy-5-keto-D-gluconicacid → ADP + 6-phospho-5-dehydro-2-deoxy-D-gluconate  (cytosol)
   Genes: 83_15 or 74_18

341. ribose 1,5-bisphosphate phosphokinase
   ATP + alpha-D-ribose 1,5-bisphosphate → ADP + 5-Phospho-alpha-D-ribose1-diphosphate  (cytosol)
   Genes: 17_12 or 16_19 or 7_6

342. acylphosphatase
   H2O + an acyl phosphate → a fatty acid + Orthophosphate  (cytosol)
   Genes: 87_39

343. acylphosphatase
   H2O + benzoyl phosphate → Benzoate + Orthophosphate  (cytosol)
   Genes: 87_39

344. benzoate---CoA ligase
   ATP + Benzoate + CoA → AMP + Benzoyl-coa + Diphosphate  (cytosol)
   Genes: 7_12

345. steroid Delta-isomerase
   3-Oxo-delta5-steroid → 3-oxo-Delta(4)-steroid  (cytosol)
   Genes: 115_89 or 73_44

346. steroid Delta-isomerase
   androst-5-ene-3,17-dione → androst-4-ene-3,17-dione  (cytosol)
   Genes: 115_89 or 73_44

347. steroid Delta-isomerase
   3beta-hydroxyandrost-5-en-17-one + NAD → androst-4-ene-3,17-dione + H + NADH  (cytosol)
   Genes: 115_89 or 73_44

348. steroid Delta-isomerase
   NAD + pregnenolone → H + NADH + progesterone  (cytosol)
   Genes: 115_89 or 73_44

349. steroid Delta-isomerase
   H + NADH + testosterone → androst-5-en-3beta,17beta-diol + NAD  (cytosol)
   Genes: 115_89 or 73_44

350. steroid Delta-isomerase
   cortisol + H + NADH → 11beta,17alpha,21-trihydroxypregnenolone + NAD  (cytosol)
   Genes: 115_89 or 73_44

351. steroid Delta-isomerase
   17alpha-hydroxypregnenolone + NAD → 17alpha-hydroxyprogesterone + H + NADH  (cytosol)
   Genes: 115_89 or 73_44

352. steroid Delta-isomerase
   21-hydroxypregnenolone + NAD → 21-hydroxyprogesterone + H + NADH  (cytosol)
   Genes: 115_89 or 73_44

353. steroid Delta-isomerase
   H + 16alpha-hydroxyandrost-4-ene-3,17-dione + NADH → 3beta,16alpha-dihydroxy-androst-5-en-17-one + NAD  (cytosol)
   Genes: 115_89 or 73_44

354. steroid Delta-isomerase
   11-deoxycortisol + H + NADH → 17alpha,21-dihydroxypregnenolone + NAD  (cytosol)
   Genes: 115_89 or 73_44

355. steroid Delta-isomerase
   cholesterol + NAD → H + cholest-4-en-3-one + NADH  (cytosol)
   Genes: 115_89 or 73_44

356. codeinone reductase (NADPH)
   codeine + NADP → H + codeinone + NADPH  (cytosol)
   Genes: 133_36

357. D-xylulose reductase
   NAD + Xylitol → H + NADH + D-Xylulose  (cytosol)
   Genes: 74_16

358. gluconate 2-dehydrogenase (acceptor)
   FAD + D-Gluconicacid → 2-Keto-D-gluconicacid + FADH2  (cytosol)
   Genes: 128_44

359. peroxidase
   (E)-coniferol → guaiacyl lignin  (cytosol)
   Genes: 113_64

360. peroxidase
   (E)-sinapyl alcohol → syringal lignin  (cytosol)
   Genes: 113_64

361. peroxidase
   (E)-4-coumaryl alcohol → p-hydroxyphenyl lignin  (cytosol)
   Genes: 113_64

362. peroxidase
   (E)-5-hydroxyconiferyl alcohol → 5-Hydroxy-guaiacyl lignin  (cytosol)
   Genes: 113_64

363. flavin-containing monooxygenase
   N,N-dimethylaniline + H + NADPH + Oxygen → H2O + N,N-dimethylaniline N-oxide + NADP  (cytosol)
   Genes: 115_65

364. flavin-containing monooxygenase
   H + 1-methyl-4-phenyl-1,2,3,6-tetrahydropyridine + NADPH + Oxygen → H2O + 1-methyl-4-phenyl-1,2,3,6-tetrahydropyridine N-oxide + NADP  (cytosol)
   Genes: 115_65

365. flavin-containing monooxygenase
   H + tamoxifen + NADPH + Oxygen → H2O + tamoxifen N-oxide + NADP  (cytosol)
   Genes: 115_65

366. formate C-acetyltransferase
   2-Oxobutanoate + CoA → Formate + Propanoyl-CoA  (cytosol)
   Genes: 12_19

367. lipopolysaccharide glucosyltransferase I
   lipopolysaccharide + UDP-glucose → D-glucosyllipopolysaccharide + UDP  (cytosol)
   Genes: 113_125

368. pimelyl-[acyl-carrier protein] methyl ester esterase
   H2O + a pimeloyl-[acp] methyl ester → Methanol + a pimeloyl-[acp]  (cytosol)
   Genes: 107_6

369. catalase, EC 1.11.1.21, 1.11.1.6, 1.11.1.7
   H2O2 + Methanol → Formaldehyde + 2 H2O  (cytosol)
   Genes: 143_9 or 128_39

370. putative PQQ dehydrogenase protein
   Methanol + NAD ⇌ Formaldehyde + H + NADH  (cytosol)

371. peroxidase
   H2O2 + Methanol → Formaldehyde + 2 H2O  (cytosol)
   Genes: 113_64

372. glycerophosphodiester phosphodiesterase
   H2O + a sn-glycero-3-phosphoester → sn-Glycerol3-phosphate + a long chain fatty alcohol  (cytosol)
   Genes: 127_95

373. CDP-diacylglycerol--glycerol-3-phosphate 3-phosphatidyltransferase
   CDP-diacylglycerol + sn-Glycerol3-phosphate ⇌ CMP + H + Phosphatidylglycerophosphate  (cytosol)
   Genes: 105_34 or 73_116

374. putative phosphatidylglycerophosphatase A
   H2O + Phosphatidylglycerophosphate → Phosphatidylglycerol + Orthophosphate  (cytosol)
   Genes: 128_79

375. glycerophosphodiester phosphodiesterase
   sn-glycero-3-Phosphocholine + H2O → Choline + sn-Glycerol3-phosphate  (cytosol)
   Genes: 127_95

376. glycerophosphodiester phosphodiesterase
   sn-glycero-3-Phosphoethanolamine + H2O → Ethanolamine + sn-Glycerol3-phosphate  (cytosol)
   Genes: 127_95

377. 2-hydroxymuconate-6-semialdehyde hydrolase
   H2O + 2-hydroxy-5-methyl-6-oxohexa-2,4-dienoate → Formate + trans-2-oxohex-4-enoate  (cytosol)
   Genes: 107_6

378. 2-hydroxymuconate-6-semialdehyde hydrolase
   H2O + (2E,4Z)-2-hydroxy-6-oxoocta-2,4,7-trienoate → acrylate + 2-oxopent-4-enoate  (cytosol)
   Genes: 107_6

379. 2-hydroxymuconate-6-semialdehyde hydrolase
   H2O + 2-hydroxy-5-methyl-6-oxohexa-2,4-dienoate → Formate + 2-Hydroxy-cis-hex-2,4-dienoate  (cytosol)
   Genes: 107_6

380. haloacetate dehalogenase
   H2O + haloacetic acid → Glycolate + Halide  (cytosol)
   Genes: 73_10

381. haloacetate dehalogenase
   Glycolate + fluoride → H2O + fluoroacetate  (cytosol)
   Genes: 73_10

382. haloacetate dehalogenase
   H2O + chloroacetate → chloride + Glycolate  (cytosol)
   Genes: 73_10

383. aconitate decarboxylase
   cis-aconitate → CO2 + itaconate  (cytosol)
   Genes: 73_115

384. benzylsuccinate synthase
   Fumarate + toluene → (R)-2-benzylsuccinate  (cytosol)
   Genes: 12_19

385. gluconate/galactonate dehydratase
   D-galactonate → 2-Dehydro-3-deoxy-D-galactonate + H2O  (cytosol)
   Genes: 113_62 or 113_10 or 113_61

386. 3-amino-5-hydroxybenzoate synthase
   5-deoxy-5-amino-3-dehydroshikimate → H2O + 3-amino-5-hydroxybenzoate  (cytosol)
   Genes: 113_62 or 113_10 or 113_61

387. 2-dehydro-3-deoxy-L-arabinonate dehydratase
   2-dehydro-3-deoxy-L-arabinonate → 2,5-Dioxopentanoate + H2O  (cytosol)
   Genes: 109_86

388. xylonate dehydratase
   D-xylonate → H2O + 2-dehydro-3-deoxy-D-arabinonate  (cytosol)
   Genes: 113_62

389. phosphosulfolactate synthase
   (2R)-O-phospho-3-sulfolactate → Phosphoenolpyruvate + Sulfite  (cytosol)
   Genes: 113_51

390. pyruvate kinase
   GDP + H + Phosphoenolpyruvate → GTP + Pyruvate  (cytosol)
   Genes: 129_35 or 103_5 or 110_6

391. 4-oxalomesaconate tautomerase
   (1E)-4-oxobut-1-ene-1,2,4-tricarboxylate (n_oxbtricarb_c) → (1E)-4-oxobut-1-ene-1,2,4-tricarboxylate (n_oxotricarb_c)  (cytosol)
   Genes: 113_42 or 113_13

392. methylitaconate Delta-isomerase
   2-methylene-3-methylsuccinate → dimethylmaleate  (cytosol)
   Genes: 113_42 or 113_13

393. Amorphadiene Synhtase
   trans,trans-Farnesyldiphosphate → Amorphadiene + Diphosphate  (cytosol)

394. nitrite reductase (NO-forming)
   H2O + ferricytochrome c2 + Nitricoxide → H + ferrocytochrome c2 + Nitrite  (cytosol)
   Genes: 133_56 or 111_142

395. nitrite reductase (NO-forming)
   4 ferrocytochrome c2 + Oxygen → 2 H2O + 4 ferricytochrome c2  (cytosol)
   Genes: 133_56 or 111_142

396. nitrite reductase (NO-forming)
   2 H2O + A + 2 Nitricoxide → AH2 + 2 Nitrite  (cytosol)
   Genes: 133_56 or 111_142

397. gluconate 2-dehydrogenase (acceptor)
   D-Gluconicacid + AH2 → 2-Keto-D-gluconicacid + A  (cytosol)
   Genes: 128_44

398. peroxidase
   H2O2 + A → 2 H2O + AH2  (cytosol)
   Genes: 113_64

399. prostaglandin-endoperoxide synthase
   (5Z,8Z,11Z,14Z)-eicosatetraenoate + H2O + AH2 → prostaglandin G2 + A  (cytosol)
   Genes: 113_64

400. prostaglandin-endoperoxide synthase
   (5Z,8Z,11Z,14Z)-eicosatetraenoate + A + 2 Oxygen → H2O + AH2 + prostaglandin H2  (cytosol)
   Genes: 113_64

401. prostaglandin-endoperoxide synthase
   2 Oxygen + prostaglandin H2 → prostaglandin G2  (cytosol)
   Genes: 113_64